One subsystem of AGORA2 Bacteroides fragilis CL05T00C42, a genome-scale metabolic model of Bacteroides fragilis CL05T00C42, version 2.01: 4 reactions and 6 genes.

- Oxalureate + hydrogenphosphate -> Carbamoyl phosphate + Oxamate in the cytosol. oxamate transcarbamoylase (EC 2.1.3.5), encoded by HMPREF1079_RS13475.
- Nicotinamide adenine dinucleotide phosphate + Protein dithiol <-> proton + Nicotinamide adenine dinucleotide phosphate - reduced + Protein disulfide in the cytosol. NADPH protein-disulfide oxidoreductase, encoded by HMPREF1079_RS06595.
- ATP + Dephospho-CoA + proton <-> Adenine + 2-(5-triphosphoribosyl)-3-dephospho-CoA in the cytosol. triphosphoribosyl-dephospho-CoA synthase, encoded by HMPREF1079_RS02035 or WP_005791972.1.
- Water + Peptide-L-methionine + Oxidized thioredoxin <-> Peptide-L-methionine (R)-S-oxide + Reduced thioredoxin in the cytosol. Peptide-methionine thioredoxin-disulfide S-oxidoreductase, encoded by WP_005802483.1 or HMPREF1079_RS08720.

Subsystem: Others